Lactobacillus bombicola strain R-53102 (Tjmoutinho/Lactobacillus): Exchange and demand reactions
Organism: Lactobacillus bombicola
88 reactions.

Boundary reactions, extracellular, both ways: L-methionine R-oxide; Pb; Glycine; H+; L-alanylglycine; ala-L-Thr-L; ala-L-glu-L; Salicin; Cd2+; GLUM; D-Fructose; Glycerol-3-phosphate; H2O; Cu2+; D-Mannitol; Cys-Gly; L-Arginine; Ornithine; Maltose; Glycerol; Gly-Met; Phosphate; L-Methionine; Zn2+; ala-L-asp-L; Sucrose; Dulcose; Gly-Phe; D-Serine; L-Serine; D-Methionine; N-Acetyl-D-glucosamine; Gly-Cys; Ursin; XAN; Gly-Gln; Riboflavin; Sorbitol; D-Alanine; Mg; L-Malate; Na+; D-Mannose; Gly-Tyr; fe3; Co2+; L-Methionine S-oxide; 2-Oxoglutarate; Hg2+; Ala-Leu; gly-asp-L; D-Glucose; TRHL; HYXN; gly-pro-L; Gly-Leu; O2; gly-glu-L; Ala-Gln; met-L-ala-L; gly-asn-L; K+; LACT; Ala-His; Thiamin; CELB; CO2; L-Isoleucine; Sulfate; Mn2+; Dephospho-CoA; Menaquinone 7; L-Valine; Cl-; Heme; S-Ribosylhomocysteine; Ca2+; meso-2,6-Diaminopimelate; Thymidine; dGTP; L-Tryptophan; Folate; ocdca; CoA; Spermidine; Nicotinamide ribonucleotide; L-Lysine.

Boundary reactions, cytosol, both ways: Biomass.